Pathway: Carbon fixation pathways in prokaryotes - Arthrobacter sp. FB24
KEGG pathway art00720
Organism: Arthrobacter sp. FB24 (Prokaryotes > Bacteria > Actinomycetota > Arthrobacter)
Genes are placed on KEGG's reference pathway by orthology. The organism may not use every step.
Class: Metabolism > Energy metabolism

Phosphate acetyltransferase-acetate kinase pathway, acetyl-CoA => acetate (module M00579, complete in this genome):
1) Acetyl-CoA <=> Acetyl phosphate. Acetyl-CoA + Orthophosphate <=> CoA + Acetyl phosphate (R00230, EC 2.3.1.8). Catalysed by phosphate acetyltransferase: Arth_3240.
2) Acetyl phosphate <=> Acetate. ATP + Acetate <=> ADP + Acetyl phosphate (R00315, EC 2.7.2.1). Catalysed by acetate kinase: Arth_3238.

Reductive citrate cycle (Arnon-Buchanan cycle) (module M00173, partly present):
1) Acetyl-CoA => Pyruvate. Reaction R01196 or R10866. No gene is listed for this step.
2) Pyruvate => Phosphoenolpyruvate. ATP + Pyruvate + H2O <=> AMP + Phosphoenolpyruvate + Orthophosphate (R00199, EC 2.7.9.2). Catalysed by pyruvate, water dikinase: Arth_0339, Arth_1972, Arth_1995, Arth_1996.
3) Phosphoenolpyruvate => Oxaloacetate. Orthophosphate + Oxaloacetate <=> H2O + Phosphoenolpyruvate + CO2 (R00345, EC 4.1.1.31). Catalysed by phosphoenolpyruvate carboxylase: Arth_0614.
* Alternative to steps 2-3: Pyruvate => Oxaloacetate. ATP + Pyruvate + HCO3- <=> ADP + Orthophosphate + Oxaloacetate (R00344, EC 6.4.1.1). Catalysed by pyruvate carboxylase: Arth_1546.
4) Oxaloacetate => (S)-Malate. Reaction R00342. No gene is listed for this step.
5) (S)-Malate <=> Fumarate. (S)-Malate <=> Fumarate + H2O (R01082, EC 4.2.1.2). Catalysed by fumarate hydratase, class II: Arth_1181.
6) Fumarate <=> Succinate. Quinone + Succinate <=> Hydroquinone + Fumarate (R02164, EC 1.3.5.1). Catalysed by succinate dehydrogenase flavoprotein subunit: Arth_1129; succinate dehydrogenase iron-sulfur subunit: Arth_1128; succinate dehydrogenase cytochrome b subunit: Arth_1131; succinate dehydrogenase membrane anchor subunit: Arth_1130.
7) Succinate => Succinyl-CoA. ATP + Succinate + CoA <=> ADP + Orthophosphate + Succinyl-CoA (R00405, EC 6.2.1.5). Catalysed by succinyl-CoA synthetase alpha subunit: Arth_0816; succinyl-CoA synthetase beta subunit: Arth_0815.
8) Succinyl-CoA => 2-Oxoglutarate. Reaction R01197. No gene is listed for this step.
9) 2-Oxoglutarate => Isocitrate. Isocitrate + NADP+ <=> 2-Oxoglutarate + CO2 + NADPH + H+ (R00267, EC 1.1.1.42). Catalysed by isocitrate dehydrogenase: Arth_1092.
10) Isocitrate => cis-Aconitate. Isocitrate <=> cis-Aconitate + H2O (R01900, EC 4.2.1.3). Catalysed by aconitate hydratase: Arth_1644.
11) cis-Aconitate => Citrate. Citrate <=> cis-Aconitate + H2O (R01325, EC 4.2.1.3). Catalysed by aconitate hydratase: Arth_1644.
12) Citrate => (3S)-Citryl-CoA. Reaction R01322. No gene is listed for this step.
13) (3S)-Citryl-CoA => Oxaloacetate + Acetyl-CoA. Reaction R00354. No gene is listed for this step.

Further reactions:
* Acetoacetyl-CoA => Acetyl-CoA. 2 Acetyl-CoA <=> CoA + Acetoacetyl-CoA (R00238, EC 2.3.1.9). Catalysed by acetyl-CoA C-acetyltransferase: Arth_0489, Arth_1160, Arth_2110, Arth_2144, Arth_2986.
* Formate + Tetrahydrofolate => 10-Formyltetrahydrofolate. Tetrahydrofolate + Formate + ATP <=> ADP + Orthophosphate + 10-Formyltetrahydrofolate (R00943, EC 6.3.4.3). Catalysed by formate--tetrahydrofolate ligase: Arth_2901.
* 10-Formyltetrahydrofolate => 5,10-Methenyltetrahydrofolate. 5,10-Methenyltetrahydrofolate + H2O <=> 10-Formyltetrahydrofolate + H+ (R01655, EC 3.5.4.9). Catalysed by methylenetetrahydrofolate dehydrogenase (NADP+) / methenyltetrahydrofolate cyclohydrolase: Arth_1116.
* 5,10-Methenyltetrahydrofolate => 5,10-Methylenetetrahydrofolate. 5,10-Methylenetetrahydrofolate + NADP+ <=> 5,10-Methenyltetrahydrofolate + NADPH (R01220, EC 1.5.1.5). Catalysed by methylenetetrahydrofolate dehydrogenase (NADP+) / methenyltetrahydrofolate cyclohydrolase: Arth_1116.
* 5,10-Methylenetetrahydrofolate => 5-Methyltetrahydrofolate. 5-Methyltetrahydrofolate + NAD+ <=> 5,10-Methylenetetrahydrofolate + NADH + H+ (R07168, EC 1.5.1.54). Catalysed by methylenetetrahydrofolate reductase (NADH): Arth_0063, Arth_2367.
* Acetate => Acetyl-CoA. ATP + Acetate + CoA <=> AMP + Diphosphate + Acetyl-CoA (R00235, EC 6.2.1.1). Catalysed by acetyl-CoA synthetase: Arth_0433, Arth_0511, Arth_0533, Arth_1759, Arth_3378.

Modules complete in this genome:
* Phosphate acetyltransferase-acetate kinase pathway, acetyl-CoA => acetate (M00579)
